Sphingolipid metabolism in Klebsiella pneumoniae subsp pneumoniae KpQ3
Subsystem of AGORA2 Klebsiella pneumoniae subsp pneumoniae KpQ3, a genome-scale metabolic model of Klebsiella pneumoniae subsp pneumoniae KpQ3, version 2.01. It holds 12 reactions and 14 genes.
Reactions are grouped by the subsystem they have in other AGORA2 strains.

1. N-Acetyl-D-galactosaminyl-(N-acetylneuraminyl)-D-galactosyl-D-glucosylceramide Hydrolase (AGAGGCERH)
   N-Acetyl-D-galactosaminyl-1,4-beta-N-acetylneuraminyl-2,3-alpha-D- galactosyl-1,4-beta-D-glucosylceramide + H2O ⇌ N-acetylneuraminate + GA2  (cytoplasm)
   Genes: B819_RS18095 or B819_RS18915 or WP_004189059.1 or WP_004151964.1 or B819_RS12800

2. (N-Acetylneuraminyl)-D-galactosyl-D-glucosylceramide hydrolase (DGALGCH)
   beta-D-Galactosyl-1,4-beta-D-glucosylceramide + N-acetylneuraminate ⇌ alpha-N-acetylneuraminosyl-(2->3)-beta-D-galactosyl-(1->4)-beta-D-glucosylceramide(1-) + H2O  (cytoplasm)
   Genes: B819_RS12800 or WP_004151964.1 or WP_004189059.1 or B819_RS18095 or B819_RS18915

3. beta-D-Galactosyl-1,4-beta-D-glucosylceramide galactohydrolase (BGBGCGH)
   beta-D-Galactosyl-1,4-beta-D-glucosylceramide + H2O ⇌ D-Galactose + D-glucosyl-N-acylsphingosine  (cytoplasm)
   Genes: B819_RS01880 or B819_RS05040 or WP_002892001.1 or B819_RS11065 or WP_004192431.1

4. beta-D-Galactosyl-1,4-beta-D-glucosylceramide galactohydrolase (BGSLGCGH)
   beta-D-Galactosyl-1,4-beta-D-glucosylceramide + H2O ⇌ beta D-Galactose + D-glucosyl-N-acylsphingosine  (cytoplasm)
   Genes: B819_RS01880 or B819_RS05040 or WP_002892001.1 or WP_004192431.1 or B819_RS11065

5. Phosphatidate Phosphatase (HMR_0767), EC 3.1.3.4
   ceramide 1-phosphate(2-) + H2O → N-acylsphingosine + phosphate  (cytoplasm)
   Genes: WP_002911505.1

6. Sphingomyelin Synthase (Homo Sapiens) (SMS)
   N-acylsphingosine + Phosphatidylcholine → diglyceride + sphingomyelin betaine  (cytoplasm)
   Genes: WP_002921035.1

7. Sphingomyelin Phosphodiesterase (HMR_0795), EC 3.1.4.12
   H2O + sphingomyelin betaine → choline phosphate(1-) + N-acylsphingosine + H+  (cytoplasm)
   Genes: B819_RS01855

8. S-Adenosyl-L-Methionine:Phosphodimethylethanolamine N-Methyltransferase (r0789), EC 2.1.1.103
   Phosphodimethylethanolamine + S-Adenosyl-L-methionine ⇌ S-Adenosyl-L-homocysteine + choline phosphate(1-)  (cytoplasm)
   Genes: WP_004187795.1

9. S-Adenosyl-L-Methionine:Methylethanolamine Phosphate N-Methyltransferase (r0788), EC 2.1.1.103
   N-methylethanolaminium phosphate(1-) + S-Adenosyl-L-methionine ⇌ Phosphodimethylethanolamine + S-Adenosyl-L-homocysteine + 2 H+  (cytoplasm)
   Genes: WP_004187795.1

10. Phosphatidate Phosphatase (HMR_0775), EC 3.1.3.4
   H2O + sphingosine 1-phosphate(1-) → phosphate + sphingosine(1+)  (cytoplasm)
   Genes: WP_002911505.1

11. Sialidase, Cytosol (Neu2) (NEU21)
   N-acetylneuraminosyl-D-galactosyl-N-acetyl-D-galactosaminyl-(N-acetylneuraminosyl)-D-galactosyl-D-glucosylceramide dianion + H2O → N-acetylneuraminate + ganglioside GM1  (cytoplasm)
   Genes: B819_RS18915 or B819_RS18095 or WP_004189059.1 or WP_004151964.1 or B819_RS12800

12. 3-Sn-Phosphatidate Phosphohydrolase Sphingolipid Metabolism (r0787), EC 3.1.3.4
   H2O + (2S,3R)-2-azaniumyl-3-hydroxyoctadecyl phosphate → phosphate + sphinganine(1+)  (cytoplasm)
   Genes: WP_002911505.1